# Starch and sucrose metabolism - Pseudomonas sp. SGAir0191
KEGG pathway pssg00500
Organism: Pseudomonas sp. SGAir0191
The steps and any description are KEGG's general ones. This genome's genes are matched to them by orthology.
Only part of this genome's gene assignments is listed here.
Class: Metabolism > Carbohydrate metabolism

[Reactions]
  ADP-glucose => Amylose. ADP-glucose + Amylose <=> ADP + Amylose (R02421, EC 2.4.1.21). Catalysed by starch synthase: glgA (CWR53_13985).
  Starch => D-Glucose 1-phosphate. Starch + Orthophosphate <=> Amylose + D-Glucose 1-phosphate (R02111, EC 2.4.1.1). Catalysed by 4-alpha-glucanotransferase: malQ (CWR53_13995).
  Starch <=> Dextrin + Maltose (R02112, EC 3.2.1.1). Catalysed by maltose alpha-D-glucosyltransferase / alpha-amylase: treS (CWR53_14020).
  Maltose <=> alpha,alpha-Trehalose (R01557, EC 5.4.99.16). Catalysed by maltose alpha-D-glucosyltransferase / alpha-amylase: treS.
  Maltose => D-Glucose + Amylose. Amylose + n D-Glucose <=> n Maltose (R05196, EC 2.4.1.25). Catalysed by 4-alpha-glucanotransferase: malQ.
  Maltodextrin => Maltose. Maltodextrin + H2O <=> Maltose (R11262, EC 3.2.1.1). Catalysed by maltose alpha-D-glucosyltransferase / alpha-amylase: treS.
